One subsystem of Path2Models BMID000000141016, a genome-scale metabolic model of Thermodesulfobacterium sp. (strain OPB45): 30 reactions and 24 genes.
The model assigns no subsystems; reactions are grouped by the KEGG pathway of their KEGG reaction, so a group may be only a fragment of its pathway. Arrows are two-way because the pipeline did not curate directions.

1. 2-(Nomega-L-arginino)succinate arginine-lyase (fumarate-forming), EC 4.3.2.1
   L-argininium(1+) + fumarate(2-) ⇌ (N(omega)-L-arginino)succinate(1-)  (intracellular)
   Genes: TOPB45_1620

2. L-Citrulline:L-aspartate ligase (AMP-forming), EC 6.3.4.5
   H(+) + diphosphate(3-) + AMP + (N(omega)-L-arginino)succinate(1-) ⇌ L-citrulline zwitterion + ATP + L-aspartate(1-)  (intracellular)
   Genes: TOPB45_0486

3. Carbamoyl-phosphate:L-ornithine carbamoyltransferase, EC 2.1.3.3
   H(+) + L-citrulline zwitterion + phosphate ⇌ L-ornithinium(1+) + carbamoyl phosphate(2-)  (intracellular)
   Genes: TOPB45_1632

4. N2-Acetyl-L-ornithine amidohydrolase, EC 3.5.1.14, 3.5.1.16
   H2O + N(2)-acetyl-L-ornithine zwitterion ⇌ L-ornithinium(1+) + acetate  (intracellular)
   Genes: TOPB45_1218 or TOPB45_0529

5. N2-Acetyl-L-ornithine:L-glutamate N-acetyltransferase, EC 2.3.1.35
   L-ornithinium(1+) + N-acetyl-L-glutamate(2-) ⇌ N(2)-acetyl-L-ornithine zwitterion + L-glutamate  (intracellular)
   Genes: TOPB45_0529 or TOPB45_1218

6. N2-Acetyl-L-ornithine:2-oxoglutarate aminotransferase, EC 2.6.1.11
   2-oxoglutarate + N(2)-acetyl-L-ornithine zwitterion ⇌ 2-acetamido-5-oxopentanoate + L-glutamate  (intracellular)
   Genes: TOPB45_0138

7. N-acetyl-L-glutamate-5-semialdehyde:NADP+ 5-oxidoreductase (phosphrylating), EC 1.2.1.38
   H(+) + N-acetyl-L-gamma-glutamyl phosphate(3-) + NADPH ⇌ 2-acetamido-5-oxopentanoate + NADP(+) + phosphate  (intracellular)
   Genes: TOPB45_0717

8. L-Proline:NADP+ 5-oxidoreductase, EC 1.5.1.2
   2 H(+) + (S)-1-pyrroline-5-carboxylate + NADPH ⇌ L-proline + NADP(+)  (intracellular)
   Genes: TOPB45_0624

9. trans-4-Hydroxy-L-proline:NADP+ 5-oxidoreductase, EC 1.5.1.12, 1.5.1.2
   H(+) + H(+) + NADPH + 1-pyrroline-3-hydroxy-5-carboxylate ⇌ NADP(+) + trans-4-hydroxy-L-proline zwitterion  (intracellular)
   Genes: TOPB45_0624

10. trans-4-Hydroxy-L-proline:NAD+ 5-oxidoreductase, EC 1.5.1.12, 1.5.1.2
   H(+) + H(+) + NADH(2-) + 1-pyrroline-3-hydroxy-5-carboxylate ⇌ NAD(+) + trans-4-hydroxy-L-proline zwitterion  (intracellular)
   Genes: TOPB45_0624

11. trans-4-Hydroxy-L-proline:(acceptor) oxidoreductase, EC 1.5.-.-, 1.5.1.12, 1.5.99.8
   H(+) + FADH2 + 1-pyrroline-3-hydroxy-5-carboxylate ⇌ trans-4-hydroxy-L-proline zwitterion + FAD  (intracellular)
   Genes: TOPB45_0624

12. L-Proline:NAD+ 5-oxidoreductase, EC 1.5.1.2, 1.5.99.8
   H(+) + H(+) + NADH(2-) + (S)-1-pyrroline-5-carboxylate ⇌ L-proline + NAD(+)  (intracellular)
   Genes: TOPB45_0624

13. L-glutamate:NAD+ oxidoreductase (deaminating), EC 1.4.1.2, 1.4.1.3, 1.4.1.4
   H2O + NAD(+) + L-glutamate ⇌ H(+) + NADH(2-) + NH4(+) + 2-oxoglutarate  (intracellular)
   Genes: TOPB45_0681 or TOPB45_1216 or TOPB45_1255

14. L-erythro-4-hydroxyglutamate:2-oxoglutarate aminotransferase, EC 2.6.1.1, 2.6.1.23
   2-oxoglutarate + 4-hydroxy-L-glutamate(1-) ⇌ L-glutamate + D-4-hydroxy-2-oxoglutarate  (intracellular)
   Genes: TOPB45_0681 or TOPB45_1216

15. D-Aspartate:2-oxoglutarate aminotransferase, EC 2.6.1.21
   4-hydroxy-L-glutamate(1-) + oxaloacetate ⇌ D-4-hydroxy-2-oxoglutarate + D-aspartate(1-)  (intracellular)
   Genes: TOPB45_0681 or TOPB45_1216

16. L-Glutamate:ammonia ligase (ADP-forming), EC 6.3.1.2
   H(+) + L-glutamine zwitterion + ADP + phosphate ⇌ NH4(+) + ATP + L-glutamate  (intracellular)
   Genes: TOPB45_1257

17. acetyl-CoA:L-glutamate N-acetyltransferase, EC 2.1.4.1, 2.3.1.1
   H(+) + CoA + N-acetyl-L-glutamate(2-) ⇌ acetyl-CoA(4-) + L-glutamate  (intracellular)
   Genes: TOPB45_0529 or TOPB45_1526

18. ATP:L-glutamate 5-phosphotransferase, EC 2.7.2.11
   ATP + L-glutamate ⇌ L-gamma-glutamyl phosphate(2-) + ADP  (intracellular)
   Genes: TOPB45_0432

19. L-glutamate-5-semialdehyde:NADP+ 5-oxidoreductase (phosphorylating), EC 1.2.1.41
   H(+) + L-gamma-glutamyl phosphate(2-) + NADPH ⇌ L-glutamic 5-semialdehyde zwitterion + NADP(+) + phosphate  (intracellular)
   Genes: TOPB45_0425

20. L-Glutamate:NADP+ oxidoreductase (deaminating), EC 1.4.1.13, 1.4.1.2, 1.4.1.3, 1.4.1.4
   H2O + NADP(+) + L-glutamate ⇌ H(+) + NH4(+) + 2-oxoglutarate + NADPH  (intracellular)
   Genes: TOPB45_0681 or TOPB45_1216 or TOPB45_1255

21. L-Glutamine amidohydrolase, EC 1.4.1.13, 1.4.7.1, 3.5.1.2, 3.5.1.38, 4.3.3.6, 6.3.5.4, 6.3.5.5
   H2O + L-glutamine zwitterion ⇌ NH4(+) + L-glutamate  (intracellular)
   Genes: TOPB45_1257

22. L-proline:(acceptor) oxidoreductase, EC 1.5.99.8
   H(+) + AH2 + (S)-1-pyrroline-5-carboxylate ⇌ L-proline + an oxidized electron acceptor  (intracellular)
   Genes: TOPB45_0624

23. N-acetyl-L-citrulline amidohydrolase, EC 3.5.1.16, 3.5.1.-
   H2O + N-acetyl-L-citrullinate ⇌ L-citrulline zwitterion + acetate  (intracellular)
   Genes: TOPB45_1218

24. S-adenosyl-L-methionine carboxy-lyase [(5-deoxy-5-adenosyl)(3-aminopropyl)methylsulfonium-forming], EC 4.1.1.50
   H(+) + S-adenosyl-L-methionine ⇌ CO(2) + S-adenosylmethioninaminium  (intracellular)
   Genes: TOPB45_0230 or TOPB45_0826

25. S-adenosylmethioninamine:putrescine 3-aminopropyltransferase, EC 2.5.1.16
   H(+) + spermidine(3+) + 5'-S-methyl-5'-thioadenosine ⇌ putrescine + S-adenosylmethioninaminium  (intracellular)
   Genes: TOPB45_0231 or TOPB45_0740

26. S-adenosylmethioninamine:spermidine 3-aminopropyltransferase, EC 2.5.1.16, 2.5.1.22
   H(+) + 5'-S-methyl-5'-thioadenosine + spermine(4+) ⇌ spermidine(3+) + S-adenosylmethioninaminium  (intracellular)
   Genes: TOPB45_0231 or TOPB45_0740

27. Agmatine amidinohydrolase, EC 3.5.3.11
   H2O + agmatinium(2+) ⇌ urea + putrescine  (intracellular)
   Genes: TOPB45_0827

28. ATP:N-acetyl-L-glutamate 5-phosphotransferase, EC 2.7.2.8
   ATP + N-acetyl-L-glutamate(2-) ⇌ N-acetyl-L-gamma-glutamyl phosphate(3-) + ADP  (intracellular)
   Genes: TOPB45_1036

29. N-Methylimidazolidine-2,4-dione amidohydrolase (ATP-hydrolysing), EC 3.5.2.14
   2 H(+) + N-carbamoylsarcosinate + ADP + phosphate ⇌ N-methylhydantoin + 2 H2O + ATP  (intracellular)
   Genes: TOPB45_0593 or TOPB45_0594

30. Creatinine amidohydrolase, EC 3.5.2.10
   creatinine + H2O ⇌ creatine zwitterion  (intracellular)
   Genes: TOPB45_0974

Genes: TOPB45_0486, TOPB45_1620, TOPB45_1257, TOPB45_0231, TOPB45_0740, TOPB45_0230, TOPB45_0826, TOPB45_1632, TOPB45_0529, TOPB45_1526, TOPB45_1036, TOPB45_0717, TOPB45_0138, TOPB45_1218, TOPB45_0624, TOPB45_0681, TOPB45_1216, TOPB45_0593, TOPB45_0594, TOPB45_0827, TOPB45_0432, TOPB45_0425, TOPB45_0974, TOPB45_1255

Subsystem: Arginine and proline metabolism